EMBL GEMs Actinomyces urogenitalis DSM 15434: Alanine and Aspartate Metabolism
Organism: Actinomyces urogenitalis DSM 15434
6 reactions and 6 genes.
The model file names no subsystems; reactions are grouped by the subsystem or pathway that their identifiers have in BiGG, VMH, KEGG or MetaCyc, so a group may be only a fragment of its pathway.

1. Alanine racemase (ALAR), EC 5.1.1.1
   L-Alanine ⇌ D-Alanine  (cytosol)
   Genes: WP_006548424.1

2. L-alanine transaminase (ALATA_L), EC 2.6.1.2
   2-Oxoglutarate + L-Alanine ⇌ L-Glutamate + Pyruvate  (cytosol)
   Genes: CYJ26_RS08790

3. Aspartate transaminase (ASPTA), EC 2.6.1.1
   2-Oxoglutarate + L-Aspartate ⇌ L-Glutamate + Oxaloacetate  (cytosol)
   Genes: CYJ26_RS05860 or dapC

4. L-asparaginase (ASNN), EC 3.5.1.38
   L-Asparagine + H2O → L-Aspartate + Ammonium  (cytosol)
   Genes: CYJ26_RS07050

5. L-aspartase (ASPT), EC 4.3.1.1
   L-Aspartate → Fumarate + Ammonium  (cytosol)
   Genes: WP_006549867.1

6. L-asparaginase (ASNNpp), EC 3.5.1.38
   L-Asparagine + H2O → L-Aspartate + Ammonium  (periplasm)
   Genes: CYJ26_RS07050